Metabolic pathways - Plesiomonas shigelloides (part 3 of 8)
KEGG pathway pshi01100
Organism: Plesiomonas shigelloides (Prokaryotes > Bacteria > Enterobacteria > Plesiomonas)
The steps and any description are KEGG's general ones. This genome's genes are matched to them by orthology.
Only part of this genome's gene assignments is listed here.

[Ubiquinone biosynthesis, prokaryotes, chorismate (+ polyprenyl-PP) => ubiquinol (module M00117, complete in this genome)]
2. 4-Hydroxybenzoate + all-trans-Polyprenyl diphosphate <=> 4-Hydroxy-3-polyprenylbenzoate. all-trans-Polyprenyl diphosphate + 4-Hydroxybenzoate <=> 4-Hydroxy-3-polyprenylbenzoate + Diphosphate (R05000, EC 2.5.1.39). Catalysed by 4-hydroxybenzoate polyprenyltransferase: ubiA (SAMEA2665130_0183).
3. 4-Hydroxy-3-polyprenylbenzoate <=> 2-Polyprenylphenol. 2-Polyprenylphenol + CO2 <=> 4-Hydroxy-3-polyprenylbenzoate (R04985, EC 4.1.1.98). Catalysed by 4-hydroxy-3-polyprenylbenzoate decarboxylase: ubiD (SAMEA2665130_2977); flavin prenyltransferase: pad1 (SAMEA2665130_0942).
4. 2-Polyprenylphenol <=> 2-Polyprenyl-6-hydroxyphenol. 2-Polyprenylphenol + NADPH + H+ + Oxygen <=> 2-Polyprenyl-6-hydroxyphenol + NADP+ + H2O (R08768, EC 1.14.13.240). Catalysed by 2-polyprenylphenol 6-hydroxylase: ubiF_2 (SAMEA2665130_2378).
5. 2-Polyprenyl-6-hydroxyphenol <=> 2-Polyprenyl-6-methoxyphenol. 2-Polyprenyl-6-hydroxyphenol + S-Adenosyl-L-methionine <=> 2-Polyprenyl-6-methoxyphenol + S-Adenosyl-L-homocysteine (R08769, EC 2.1.1.222). Catalysed by 2-polyprenyl-6-hydroxyphenyl methylase / 3-demethylubiquinone-9 3-methyltransferase: ubiG (SAMEA2665130_1991).
6. 2-Polyprenyl-6-methoxyphenol <=> 2-Methoxy-6-all-trans-polyprenyl-1,4-benzoquinol. 2-Polyprenyl-6-methoxyphenol + Oxygen <=> 2-Methoxy-6-all-trans-polyprenyl-1,4-benzoquinol + H2O (R12658, EC 1.14.13.-). Catalysed by 2-octaprenyl-6-methoxyphenol hydroxylase: ubiH (SAMEA2665130_2379).
7. 2-Methoxy-6-all-trans-polyprenyl-1,4-benzoquinol <=> 5-Methoxy-2-methyl-3-(all-trans-polyprenyl)benzene-1,4-diol. S-Adenosyl-L-methionine + 2-Methoxy-6-all-trans-polyprenyl-1,4-benzoquinol <=> S-Adenosyl-L-homocysteine + 5-Methoxy-2-methyl-3-(all-trans-polyprenyl)benzene-1,4-diol (R09737, EC 2.1.1.201). Catalysed by demethylmenaquinone methyltransferase / 2-methoxy-6-polyprenyl-1,4-benzoquinol methylase: ubiE.
8. 5-Methoxy-2-methyl-3-(all-trans-polyprenyl)benzene-1,4-diol <=> 3-Demethylubiquinol. 5-Methoxy-2-methyl-3-(all-trans-polyprenyl)benzene-1,4-diol + Reduced acceptor + Oxygen <=> 3-Demethylubiquinol + Acceptor + H2O (R12067, EC 1.14.99.60). Catalysed by 3-demethoxyubiquinol 3-hydroxylase: ubiF_1 (SAMEA2665130_2230).
9. 3-Demethylubiquinol <=> Ubiquinol. S-Adenosyl-L-methionine + 3-Demethylubiquinol <=> S-Adenosyl-L-homocysteine + Ubiquinol (R12657, EC 2.1.1.64). Catalysed by 2-polyprenyl-6-hydroxyphenyl methylase / 3-demethylubiquinone-9 3-methyltransferase: ubiG.

[Thiamine biosynthesis, prokaryotes, AIR (+ DXP/tyrosine) => TMP/TPP (module M00127, complete in this genome)]
1. Sulfur-carrier protein <=> Adenylyl-[sulfur-carrier protein]. Sulfur-carrier protein + ATP <=> Adenylyl-[sulfur-carrier protein] + Diphosphate (R07459, EC 2.7.7.73). Catalysed by sulfur carrier protein ThiS adenylyltransferase: thiF (SAMEA2665130_3035).
2. Adenylyl-[sulfur-carrier protein] <=> Thiocarboxy-[sulfur-carrier protein]. [Enzyme]-S-sulfanylcysteine + Adenylyl-[sulfur-carrier protein] + Reduced acceptor <=> AMP + Thiocarboxy-[sulfur-carrier protein] + [Enzyme]-cysteine + Acceptor (R07461, EC 2.8.1.4). Catalysed by tRNA uracil 4-sulfurtransferase: thiI (SAMEA2665130_2281).
3. New starting compound: L-Tyrosine <=> Iminoglycine. L-Tyrosine + S-Adenosyl-L-methionine + Reduced acceptor <=> Iminoglycine + 4-Cresol + 5'-Deoxyadenosine + L-Methionine + Acceptor (R10246, EC 4.1.99.19). Catalysed by 2-iminoacetate synthase: thiH (SAMEA2665130_3032).
4. 1-Deoxy-D-xylulose 5-phosphate + Iminoglycine + Thiocarboxy-[sulfur-carrier protein] <=> 2-[(2R,5Z)-2-Carboxy-4-methylthiazol-5(2H)-ylidene]ethyl phosphate. 1-Deoxy-D-xylulose 5-phosphate + Iminoglycine + Thiocarboxy-[sulfur-carrier protein] <=> 2-[(2R,5Z)-2-Carboxy-4-methylthiazol-5(2H)-ylidene]ethyl phosphate + Sulfur-carrier protein + 2 H2O (R10247, EC 2.8.1.10). Catalysed by thiazole synthase: thiG (SAMEA2665130_3033).
5. 2-[(2R,5Z)-2-Carboxy-4-methylthiazol-5(2H)-ylidene]ethyl phosphate <=> 2-(2-Carboxy-4-methylthiazol-5-yl)ethyl phosphate. Reaction R09977.
6. New starting compound: Aminoimidazole ribotide <=> 4-Amino-2-methyl-5-(phosphooxymethyl)pyrimidine. Aminoimidazole ribotide + S-Adenosyl-L-methionine <=> 4-Amino-2-methyl-5-(phosphooxymethyl)pyrimidine + 5'-Deoxyadenosine + L-Methionine + Formate + CO (R03472, EC 4.1.99.17). Catalysed by phosphomethylpyrimidine synthase: thiC (SAMEA2665130_3037).
7. 4-Amino-2-methyl-5-(phosphooxymethyl)pyrimidine <=> 4-Amino-5-hydroxymethyl-2-methylpyrimidine diphosphate. ATP + 4-Amino-2-methyl-5-(phosphooxymethyl)pyrimidine <=> ADP + 4-Amino-5-hydroxymethyl-2-methylpyrimidine diphosphate (R04509, EC 2.7.4.7). Catalysed by hydroxymethylpyrimidine/phosphomethylpyrimidine kinase: thiD (SAMEA2665130_1203).
8. 4-Amino-5-hydroxymethyl-2-methylpyrimidine diphosphate + 2-(2-Carboxy-4-methylthiazol-5-yl)ethyl phosphate <=> Thiamin monophosphate. 4-Amino-5-hydroxymethyl-2-methylpyrimidine diphosphate + 2-(2-Carboxy-4-methylthiazol-5-yl)ethyl phosphate <=> Thiamin monophosphate + Diphosphate + CO2 (R10712, EC 2.5.1.3). Catalysed by thiamine-phosphate pyrophosphorylase: thiE (SAMEA2665130_3036).
9. Thiamin monophosphate <=> Thiamin diphosphate. ATP + Thiamin monophosphate <=> ADP + Thiamin diphosphate (R00617, EC 2.7.4.16). Catalysed by thiamine-monophosphate kinase: thiL (SAMEA2665130_2288).

[Deoxyribonucleotide biosynthesis, ADP/GDP/CDP/UDP => dATP/dGTP/dCTP/dUTP (module M00053, complete in this genome)]
1. ADP <=> dADP. dADP + Thioredoxin disulfide + H2O <=> Thioredoxin + ADP (R02017, EC 1.17.4.1). Catalysed by ribonucleoside-diphosphate reductase alpha chain: nrdA (SAMEA2665130_1994); ribonucleoside-diphosphate reductase beta chain: nrdB (SAMEA2665130_1995).
2. dADP <=> dATP. ATP + dADP <=> ADP + dATP (R01137, EC 2.7.4.6). Catalysed by nucleoside-diphosphate kinase: ndk (SAMEA2665130_0573).
3. New starting compound: GDP <=> dGDP. dGDP + Thioredoxin disulfide + H2O <=> GDP + Thioredoxin (R02019, EC 1.17.4.1). Catalysed by ribonucleoside-diphosphate reductase alpha chain: nrdA; ribonucleoside-diphosphate reductase beta chain: nrdB.
4. dGDP <=> dGTP. ATP + dGDP <=> ADP + dGTP (R01857, EC 2.7.4.6). Catalysed by nucleoside-diphosphate kinase: ndk.
5. New starting compound: CDP <=> dCDP. dCDP + Thioredoxin disulfide + H2O <=> Thioredoxin + CDP (R02024, EC 1.17.4.1). Catalysed by ribonucleoside-diphosphate reductase alpha chain: nrdA; ribonucleoside-diphosphate reductase beta chain: nrdB.
6. dCDP <=> dCTP. ATP + dCDP <=> ADP + dCTP (R02326, EC 2.7.4.6). Catalysed by nucleoside-diphosphate kinase: ndk.
7. New starting compound: UDP <=> dUDP. dUDP + Thioredoxin disulfide + H2O <=> Thioredoxin + UDP (R02018, EC 1.17.4.1). Catalysed by ribonucleoside-diphosphate reductase alpha chain: nrdA; ribonucleoside-diphosphate reductase beta chain: nrdB.
8. dUDP <=> dUTP. ATP + dUDP <=> ADP + dUTP (R02331, EC 2.7.4.6). Catalysed by nucleoside-diphosphate kinase: ndk.

[Gluconeogenesis, oxaloacetate => fructose-6P (module M00003, complete in this genome)]
1. Oxaloacetate <=> Phosphoenolpyruvate. ATP + Oxaloacetate <=> ADP + Phosphoenolpyruvate + CO2 (R00341, EC 4.1.1.49). Catalysed by phosphoenolpyruvate carboxykinase (ATP): pckA (SAMEA2665130_0197).
2. Phosphoenolpyruvate <=> 2-Phospho-D-glycerate. 2-Phospho-D-glycerate <=> Phosphoenolpyruvate + H2O (R00658, EC 4.2.1.11). Catalysed by enolase 1/2/3: eno (SAMEA2665130_2349).
3. 2-Phospho-D-glycerate <=> 3-Phospho-D-glycerate (R01518, EC 5.4.2.11, 5.4.2.12). Catalysed by 2,3-bisphosphoglycerate-independent phosphoglycerate mutase: gpmI (SAMEA2665130_2877); 2,3-bisphosphoglycerate-dependent phosphoglycerate mutase: SAMEA2665130_0530.
4. 3-Phospho-D-glycerate <=> 3-Phospho-D-glyceroyl phosphate. ATP + 3-Phospho-D-glycerate <=> ADP + 3-Phospho-D-glyceroyl phosphate (R01512, EC 2.7.2.3). Catalysed by phosphoglycerate kinase: pgk (SAMEA2665130_2393).
5. 3-Phospho-D-glyceroyl phosphate <=> D-Glyceraldehyde 3-phosphate. D-Glyceraldehyde 3-phosphate + Orthophosphate + NAD+ <=> 3-Phospho-D-glyceroyl phosphate + NADH + H+ (R01061, EC 1.2.1.12). Catalysed by glyceraldehyde 3-phosphate dehydrogenase (phosphorylating): gapA (SAMEA2665130_2114).
6. D-Glyceraldehyde 3-phosphate <=> Glycerone phosphate (R01015, EC 5.3.1.1). Catalysed by triosephosphate isomerase (TIM): tpiA (SAMEA2665130_2865).
7. Glycerone phosphate + D-Glyceraldehyde 3-phosphate <=> D-Fructose 1,6-bisphosphate. D-Fructose 1,6-bisphosphate <=> Glycerone phosphate + D-Glyceraldehyde 3-phosphate (R01068, EC 4.1.2.13). Catalysed by fructose-bisphosphate aldolase, class II: fbaA (SAMEA2665130_2392).
8. D-Fructose 1,6-bisphosphate <=> D-Fructose 6-phosphate. D-Fructose 1,6-bisphosphate + H2O <=> D-Fructose 6-phosphate + Orthophosphate (R00762, EC 3.1.3.11). Catalysed by fructose-1,6-bisphosphatase II: glpX (SAMEA2665130_2859); fructose-1,6-bisphosphatase I: fbp (SAMEA2665130_2694).

[Siroheme biosynthesis, glutamyl-tRNA => siroheme (module M00846, complete in this genome)]
1. L-Glutamyl-tRNA(Glu) <=> (S)-4-Amino-5-oxopentanoate. Reaction R04109 (hemA), as in step 2 of module M00121.
2. (S)-4-Amino-5-oxopentanoate <=> 5-Aminolevulinate. Reaction R02272 (hemL), as in step 3 of module M00121.
3. 5-Aminolevulinate <=> Porphobilinogen. Reaction R00036 (hemB), as in step 4 of module M00121.
4. Porphobilinogen <=> Hydroxymethylbilane. Reaction R00084 (hemC), as in step 5 of module M00121.
5. Hydroxymethylbilane <=> Uroporphyrinogen III. Reaction R03165 (SAMEA2665130_2973), as in step 6 of module M00121.
6. Uroporphyrinogen III <=> Precorrin 2. 2 S-Adenosyl-L-methionine + Uroporphyrinogen III <=> 2 S-Adenosyl-L-homocysteine + Precorrin 2 (R03194, EC 2.1.1.107). Catalysed by uroporphyrin-III C-methyltransferase / precorrin-2 dehydrogenase / sirohydrochlorin ferrochelatase: cysG (SAMEA2665130_2707); uroporphyrin-III C-methyltransferase: hemX (SAMEA2665130_2974).
7. Precorrin 2 <=> Sirohydrochlorin. Precorrin 2 + NAD+ <=> Sirohydrochlorin + NADH + H+ (R03947, EC 1.3.1.76). Catalysed by uroporphyrin-III C-methyltransferase / precorrin-2 dehydrogenase / sirohydrochlorin ferrochelatase: cysG.
8. Sirohydrochlorin <=> Siroheme. Siroheme + 2 H+ <=> Fe2+ + Sirohydrochlorin (R02864, EC 4.99.1.4). Catalysed by uroporphyrin-III C-methyltransferase / precorrin-2 dehydrogenase / sirohydrochlorin ferrochelatase: cysG.

[PreQ1 biosynthesis, GTP => 7-Aminomethyl-7-deazaguanine (module M00988, complete in this genome)]
1. GTP <=> Formamidopyrimidine nucleoside triphosphate. Reaction R00428 (folE), as in step 1 of module M00126.
2. Formamidopyrimidine nucleoside triphosphate <=> 2,5-Diaminopyrimidine nucleoside triphosphate. Reaction R05046 (folE), as in step 2 of module M00126.
3. 2,5-Diaminopyrimidine nucleoside triphosphate <=> 2,5-Diamino-6-(5'-triphosphoryl-3',4'-trihydroxy-2'-oxopentyl)-amino-4-oxopyrimidine. Reaction R05048 (folE), as in step 3 of module M00126.
4. 2,5-Diamino-6-(5'-triphosphoryl-3',4'-trihydroxy-2'-oxopentyl)-amino-4-oxopyrimidine <=> 7,8-Dihydroneopterin 3'-triphosphate. Reaction R04639 (folE), as in step 4 of module M00126.
5. 7,8-Dihydroneopterin 3'-triphosphate <=> 6-Carboxy-5,6,7,8-tetrahydropterin. 7,8-Dihydroneopterin 3'-triphosphate + H2O <=> 6-Carboxy-5,6,7,8-tetrahydropterin + Acetaldehyde + Triphosphate (R09959, EC 4.1.2.50). Catalysed by 6-pyruvoyltetrahydropterin/6-carboxytetrahydropterin synthase: queD (SAMEA2665130_1260).
6. 6-Carboxy-5,6,7,8-tetrahydropterin <=> 7-Carboxy-7-carbaguanine. 6-Carboxy-5,6,7,8-tetrahydropterin <=> 7-Carboxy-7-carbaguanine + Ammonia (R10002, EC 4.3.99.3). Catalysed by 7-carboxy-7-deazaguanine synthase: queE (SAMEA2665130_1261).
7. 7-Carboxy-7-carbaguanine <=> 7-Cyano-7-carbaguanine. 2 ATP + Ammonia + 7-Carboxy-7-carbaguanine <=> 2 AMP + 2 Diphosphate + 7-Cyano-7-carbaguanine (R09978, EC 6.3.4.20). Catalysed by 7-cyano-7-deazaguanine synthase: queC (SAMEA2665130_2028).
8. 7-Cyano-7-carbaguanine <=> 7-Aminomethyl-7-carbaguanine. 7-Aminomethyl-7-carbaguanine + 2 NADP+ <=> 7-Cyano-7-carbaguanine + 2 NADPH + 2 H+ (R07605, EC 1.7.1.13). Catalysed by 7-cyano-7-deazaguanine reductase: queF (SAMEA2665130_2404).

[Shikimate pathway, phosphoenolpyruvate + erythrose-4P => chorismate (module M00022, complete in this genome)]
1. Phosphoenolpyruvate + D-Erythrose 4-phosphate <=> 2-Dehydro-3-deoxy-D-arabino-heptonate 7-phosphate. Phosphoenolpyruvate + D-Erythrose 4-phosphate + H2O <=> 2-Dehydro-3-deoxy-D-arabino-heptonate 7-phosphate + Orthophosphate (R01826, EC 2.5.1.54). Catalysed by 3-deoxy-7-phosphoheptulonate synthase: aroG_1 (SAMEA2665130_1215), aroG_2 (SAMEA2665130_1686), aroF (SAMEA2665130_2305).
2. 2-Dehydro-3-deoxy-D-arabino-heptonate 7-phosphate <=> 3-Dehydroquinate. 2-Dehydro-3-deoxy-D-arabino-heptonate 7-phosphate <=> 3-Dehydroquinate + Orthophosphate (R03083, EC 4.2.3.4). Catalysed by 3-dehydroquinate synthase: aroB (SAMEA2665130_0222).
3. 3-Dehydroquinate <=> 3-Dehydroshikimate. 3-Dehydroquinate <=> 3-Dehydroshikimate + H2O (R03084, EC 4.2.1.10). Catalysed by 3-dehydroquinate dehydratase II: aroQ (SAMEA2665130_0331).
4. 3-Dehydroshikimate <=> Shikimate. Shikimate + NADP+ <=> 3-Dehydroshikimate + NADPH + H+ (R02413, EC 1.1.1.25). Catalysed by shikimate dehydrogenase: aroE (SAMEA2665130_0312).
5. Shikimate <=> Shikimate 3-phosphate. ATP + Shikimate <=> ADP + Shikimate 3-phosphate (R02412, EC 2.7.1.71). Catalysed by shikimate kinase: aroK (SAMEA2665130_0221).
6. Shikimate 3-phosphate <=> 5-O-(1-Carboxyvinyl)-3-phosphoshikimate. Phosphoenolpyruvate + Shikimate 3-phosphate <=> Orthophosphate + 5-O-(1-Carboxyvinyl)-3-phosphoshikimate (R03460, EC 2.5.1.19). Catalysed by 3-phosphoshikimate 1-carboxyvinyltransferase: aroA (SAMEA2665130_1985).
7. 5-O-(1-Carboxyvinyl)-3-phosphoshikimate <=> Chorismate. 5-O-(1-Carboxyvinyl)-3-phosphoshikimate <=> Chorismate + Orthophosphate (R01714, EC 4.2.3.5). Catalysed by chorismate synthase: aroC (SAMEA2665130_0908).

[Pyridoxal phosphate biosynthesis, erythrose-4P => pyridoxal-P (module M00124, complete in this genome)]
1. D-Erythrose 4-phosphate <=> 4-Phospho-D-erythronate. D-Erythrose 4-phosphate + NAD+ + H2O <=> 4-Phospho-D-erythronate + NADH + H+ (R01825, EC 1.2.1.72). Catalysed by D-erythrose 4-phosphate dehydrogenase: epd (SAMEA2665130_2394).
2. 4-Phospho-D-erythronate <=> 2-Oxo-3-hydroxy-4-phosphobutanoate. 4-Phospho-D-erythronate + NAD+ <=> 2-Oxo-3-hydroxy-4-phosphobutanoate + NADH + H+ (R04210, EC 1.1.1.290). Catalysed by erythronate-4-phosphate dehydrogenase: pdxB (SAMEA2665130_0931).
3. 2-Oxo-3-hydroxy-4-phosphobutanoate <=> O-Phospho-4-hydroxy-L-threonine. O-Phospho-4-hydroxy-L-threonine + 2-Oxoglutarate <=> 2-Oxo-3-hydroxy-4-phosphobutanoate + L-Glutamate (R05085, EC 2.6.1.52). Catalysed by phosphoserine aminotransferase: serC (SAMEA2665130_1988).
4. O-Phospho-4-hydroxy-L-threonine <=> 2-Amino-3-oxo-4-phosphonooxybutyrate. O-Phospho-4-hydroxy-L-threonine + NAD+ <=> 2-Amino-3-oxo-4-phosphonooxybutyrate + NADH + H+ (R05681, EC 1.1.1.262). Catalysed by 4-hydroxythreonine-4-phosphate dehydrogenase: pdxA (SAMEA2665130_2676).
5. 2-Amino-3-oxo-4-phosphonooxybutyrate <=> 3-Amino-2-oxopropyl phosphate. 2-Amino-3-oxo-4-phosphonooxybutyrate <=> 3-Amino-2-oxopropyl phosphate + CO2 (R07406, EC 1.1.1.262). Catalysed by 4-hydroxythreonine-4-phosphate dehydrogenase: pdxA.
6. 3-Amino-2-oxopropyl phosphate <=> Pyridoxine phosphate. 3-Amino-2-oxopropyl phosphate + 1-Deoxy-D-xylulose 5-phosphate <=> Pyridoxine phosphate + Orthophosphate + 2 H2O (R05838, EC 2.6.99.2). Catalysed by pyridoxine 5-phosphate synthase: pdxJ (SAMEA2665130_2356).
7. Pyridoxine phosphate <=> Pyridoxal phosphate. Pyridoxine phosphate + Oxygen <=> Hydrogen peroxide + Pyridoxal phosphate (R00278, EC 1.4.3.5). Catalysed by pyridoxamine 5'-phosphate oxidase: pdxH (SAMEA2665130_0513).

[UDP-MurNAc biosynthesis, Fru-6P => UDP-MurNAc (module M00995, complete in this genome)]
1. D-Fructose 6-phosphate <=> D-Glucosamine 6-phosphate. L-Glutamine + D-Fructose 6-phosphate <=> L-Glutamate + D-Glucosamine 6-phosphate (R00768, EC 2.6.1.16). Catalysed by glutamine---fructose-6-phosphate transaminase (isomerizing): glmS (SAMEA2665130_0007).
2. D-Glucosamine 6-phosphate <=> alpha-D-Glucosamine 1-phosphate. alpha-D-Glucosamine 1-phosphate <=> D-Glucosamine 6-phosphate (R02060, EC 5.4.2.10). Catalysed by phosphoglucosamine mutase: glmM (SAMEA2665130_2570).
3. alpha-D-Glucosamine 1-phosphate <=> N-Acetyl-alpha-D-glucosamine 1-phosphate. Acetyl-CoA + alpha-D-Glucosamine 1-phosphate <=> CoA + N-Acetyl-alpha-D-glucosamine 1-phosphate (R05332, EC 2.3.1.157). Catalysed by bifunctional UDP-N-acetylglucosamine pyrophosphorylase / glucosamine-1-phosphate N-acetyltransferase: glmU (SAMEA2665130_0005).
4. N-Acetyl-alpha-D-glucosamine 1-phosphate <=> UDP-N-acetyl-alpha-D-glucosamine. UTP + N-Acetyl-alpha-D-glucosamine 1-phosphate <=> Diphosphate + UDP-N-acetyl-alpha-D-glucosamine (R00416, EC 2.7.7.23). Catalysed by bifunctional UDP-N-acetylglucosamine pyrophosphorylase / glucosamine-1-phosphate N-acetyltransferase: glmU.
5. UDP-N-acetyl-alpha-D-glucosamine <=> UDP-N-acetyl-3-(1-carboxyvinyl)-D-glucosamine. Phosphoenolpyruvate + UDP-N-acetyl-alpha-D-glucosamine <=> UDP-N-acetyl-3-(1-carboxyvinyl)-D-glucosamine + Orthophosphate (R00660, EC 2.5.1.7). Catalysed by UDP-N-acetylglucosamine 1-carboxyvinyltransferase: murA (SAMEA2665130_0361).
6. UDP-N-acetyl-3-(1-carboxyvinyl)-D-glucosamine <=> UDP-N-acetylmuramate. UDP-N-acetylmuramate + NAD+ <=> UDP-N-acetyl-3-(1-carboxyvinyl)-D-glucosamine + NADH + H+ (R03191, EC 1.3.1.98). Catalysed by UDP-N-acetylmuramate dehydrogenase: murB (SAMEA2665130_2801). Alternatively: UDP-N-acetylmuramate + NADP+ <=> UDP-N-acetyl-3-(1-carboxyvinyl)-D-glucosamine + NADPH + H+ (R03192, EC 1.3.1.98). Catalysed by UDP-N-acetylmuramate dehydrogenase: murB.

[Methylcitrate cycle (module M00982, complete in this genome)]
1. Oxaloacetate + Propanoyl-CoA <=> 2-Methylcitrate. 2-Methylcitrate + CoA <=> Propanoyl-CoA + Oxaloacetate + H2O (R00931, EC 2.3.3.5). Catalysed by 2-methylcitrate synthase: prpC.
2. 2-Methylcitrate <=> 2-Methyl-trans-aconitate. Reaction R11263.
3. 2-Methyl-trans-aconitate <=> (Z)-But-2-ene-1,2,3-tricarboxylate. Reaction R11264.
- Alternative to steps 2-3: 2-Methylcitrate <=> (Z)-But-2-ene-1,2,3-tricarboxylate. 2-Methylcitrate <=> (Z)-But-2-ene-1,2,3-tricarboxylate + H2O (R04424, EC 4.2.1.79). Catalysed by 2-methylcitrate dehydratase: prpD (SAMEA2665130_1486).
4. (Z)-But-2-ene-1,2,3-tricarboxylate <=> (2S,3R)-3-Hydroxybutane-1,2,3-tricarboxylate. (2S,3R)-3-Hydroxybutane-1,2,3-tricarboxylate <=> (Z)-But-2-ene-1,2,3-tricarboxylate + H2O (R04425, EC 4.2.1.99). Catalysed by aconitate hydratase 2 / 2-methylisocitrate dehydratase: acnB.
5. (2S,3R)-3-Hydroxybutane-1,2,3-tricarboxylate <=> Succinate. (2S,3R)-3-Hydroxybutane-1,2,3-tricarboxylate <=> Pyruvate + Succinate (R00409, EC 4.1.3.30). Catalysed by isocitrate/methylisocitrate lyase: aceA (SAMEA2665130_0552); methylisocitrate lyase: prpB (SAMEA2665130_1484).
6. Succinate <=> Fumarate. Reaction R02164 (sdhA, sdhB, sdhC, sdhD, frdA, frdB, frdC, frdD), as in step 8 of module M00009.
7. Fumarate <=> (S)-Malate. Reaction R01082 (fumB), as in step 9 of module M00009.
8. (S)-Malate <=> Oxaloacetate. Reaction R00342 (mdh), as in step 10 of module M00009.

[Tryptophan biosynthesis, chorismate => tryptophan (module M00023, complete in this genome)]
1. Chorismate <=> Anthranilate. Chorismate + Ammonia <=> Anthranilate + Pyruvate + H2O (R00985, EC 4.1.3.27). Catalysed by anthranilate synthase component I: trpE (SAMEA2665130_1903); anthranilate synthase component II: trpG (SAMEA2665130_1904). Alternatively: Chorismate + L-Glutamine <=> Anthranilate + Pyruvate + L-Glutamate (R00986, EC 4.1.3.27). Catalysed by anthranilate synthase component I: trpE; anthranilate synthase component II: trpG.
2. Anthranilate <=> N-(5-Phospho-D-ribosyl)anthranilate. N-(5-Phospho-D-ribosyl)anthranilate + Diphosphate <=> Anthranilate + 5-Phospho-alpha-D-ribose 1-diphosphate (R01073, EC 2.4.2.18). Catalysed by anthranilate phosphoribosyltransferase: trpD (SAMEA2665130_1905).
3. N-(5-Phospho-D-ribosyl)anthranilate <=> 1-(2-Carboxyphenylamino)-1-deoxy-D-ribulose 5-phosphate (R03509, EC 5.3.1.24). Catalysed by indole-3-glycerol phosphate synthase / phosphoribosylanthranilate isomerase: trpC (SAMEA2665130_1906).
4. 1-(2-Carboxyphenylamino)-1-deoxy-D-ribulose 5-phosphate <=> Indoleglycerol phosphate. 1-(2-Carboxyphenylamino)-1-deoxy-D-ribulose 5-phosphate <=> Indoleglycerol phosphate + CO2 + H2O (R03508, EC 4.1.1.48). Catalysed by indole-3-glycerol phosphate synthase / phosphoribosylanthranilate isomerase: trpC.
5. Indoleglycerol phosphate <=> L-Tryptophan. L-Serine + Indoleglycerol phosphate <=> L-Tryptophan + D-Glyceraldehyde 3-phosphate + H2O (R02722, EC 4.2.1.20). Catalysed by tryptophan synthase alpha chain: trpA (SAMEA2665130_1908); tryptophan synthase beta chain: trpB (SAMEA2665130_1907).

[De novo pyrimidine biosynthesis, glutamine (+ PRPP) => UMP (module M00051, complete in this genome)]
1. L-Glutamine <=> Carbamoyl phosphate. 2 ATP + L-Glutamine + HCO3- + H2O <=> 2 ADP + Orthophosphate + L-Glutamate + Carbamoyl phosphate (R00575, EC 6.3.5.5). Catalysed by carbamoyl-phosphate synthase large subunit: carB (SAMEA2665130_2577); carbamoyl-phosphate synthase small subunit: carA (SAMEA2665130_2578).
2. Carbamoyl phosphate <=> N-Carbamoyl-L-aspartate. Carbamoyl phosphate + L-Aspartate <=> Orthophosphate + N-Carbamoyl-L-aspartate (R01397, EC 2.1.3.2). Catalysed by aspartate carbamoyltransferase catalytic subunit: pyrB (SAMEA2665130_0479); aspartate carbamoyltransferase regulatory subunit: pyrI (SAMEA2665130_0478).
3. N-Carbamoyl-L-aspartate <=> (S)-Dihydroorotate. (S)-Dihydroorotate + H2O <=> N-Carbamoyl-L-aspartate (R01993, EC 3.5.2.3). Catalysed by dihydroorotase: allB (SAMEA2665130_1837).
4. (S)-Dihydroorotate <=> Orotate. (S)-Dihydroorotate + Quinone <=> Orotate + Hydroquinone (R01868, EC 1.3.5.2). Catalysed by dihydroorotate dehydrogenase: pyrD (SAMEA2665130_1943).
5. Orotate + 5-Phospho-alpha-D-ribose 1-diphosphate <=> Orotidine 5'-phosphate. Orotidine 5'-phosphate + Diphosphate <=> Orotate + 5-Phospho-alpha-D-ribose 1-diphosphate (R01870, EC 2.4.2.10). Catalysed by orotate phosphoribosyltransferase: pyrE (SAMEA2665130_2907).
6. Orotidine 5'-phosphate <=> UMP. Orotidine 5'-phosphate <=> UMP + CO2 (R00965, EC 4.1.1.23). Catalysed by orotidine-5'-phosphate decarboxylase: pyrF (SAMEA2665130_1979).

[Glyoxylate cycle (module M00012, complete in this genome)]
1. Acetyl-CoA + Oxaloacetate <=> Citrate. Reaction R00351 (gltA, prpC), as in step 1 of module M00009.
2. Citrate <=> cis-Aconitate. Reaction R01325 (acnB), as in step 2 of module M00009.
3. cis-Aconitate <=> Isocitrate. Reaction R01900 (acnB), as in step 2 of module M00009.
4. Isocitrate <=> Glyoxylate. Isocitrate <=> Succinate + Glyoxylate (R00479, EC 4.1.3.1). Catalysed by isocitrate/methylisocitrate lyase: aceA.
5. Acetyl-CoA + Glyoxylate <=> (S)-Malate. (S)-Malate + CoA <=> Acetyl-CoA + H2O + Glyoxylate (R00472, EC 2.3.3.9). Catalysed by malate synthase: aceB (SAMEA2665130_0551).
6. (S)-Malate <=> Oxaloacetate. Reaction R00342 (mdh), as in step 10 of module M00009.

[Pyrimidine deoxyribonucleotide biosynthesis, UDP => dTTP (module M00938, complete in this genome)]
1. UDP <=> dUDP. Reaction R02018 (nrdA, nrdB), as in step 7 of module M00053.
2. dUDP <=> dUTP. Reaction R02331 (ndk), as in step 8 of module M00053.
3. dUTP <=> dUMP. dUTP + H2O <=> dUMP + Diphosphate (R02100, EC 3.6.1.23). Catalysed by dUTP diphosphatase: dut (SAMEA2665130_2902).
4. dUMP <=> dTMP. dUMP + 5,10-Methylenetetrahydrofolate <=> Dihydrofolate + dTMP (R02101, EC 2.1.1.45). Catalysed by thymidylate synthase: thyA (SAMEA2665130_2591).
5. dTMP <=> dTDP. ATP + dTMP <=> ADP + dTDP (R02094, EC 2.7.4.9). Catalysed by dTMP kinase: tmk (SAMEA2665130_1841).
6. dTDP <=> dTTP. ATP + dTDP <=> ADP + dTTP (R02093, EC 2.7.4.6). Catalysed by nucleoside-diphosphate kinase: ndk.

[Ornithine biosynthesis, glutamate => ornithine (module M00028, complete in this genome)]
1. L-Glutamate <=> N-Acetyl-L-glutamate. Acetyl-CoA + L-Glutamate <=> CoA + N-Acetyl-L-glutamate (R00259, EC 2.3.1.1). Catalysed by amino-acid N-acetyltransferase: argA (SAMEA2665130_2424).
2. N-Acetyl-L-glutamate <=> N-Acetyl-L-glutamate 5-phosphate. ATP + N-Acetyl-L-glutamate <=> ADP + N-Acetyl-L-glutamate 5-phosphate (R02649, EC 2.7.2.8). Catalysed by acetylglutamate kinase: argB (SAMEA2665130_2837).
3. N-Acetyl-L-glutamate 5-phosphate <=> N-Acetyl-L-glutamate 5-semialdehyde. N-Acetyl-L-glutamate 5-semialdehyde + Orthophosphate + NADP+ <=> N-Acetyl-L-glutamate 5-phosphate + NADPH + H+ (R03443, EC 1.2.1.38). Catalysed by N-acetyl-gamma-glutamyl-phosphate reductase: argC (SAMEA2665130_2838).
4. N-Acetyl-L-glutamate 5-semialdehyde <=> N-Acetylornithine. N-Acetylornithine + 2-Oxoglutarate <=> N-Acetyl-L-glutamate 5-semialdehyde + L-Glutamate (R02283, EC 2.6.1.11). Catalysed by acetylornithine/N-succinyldiaminopimelate aminotransferase: argD_1, argD_2.
5. N-Acetylornithine <=> L-Ornithine. N-Acetylornithine + H2O <=> Acetate + L-Ornithine (R00669, EC 3.5.1.16). Catalysed by acetylornithine deacetylase: argE (SAMEA2665130_2839).

[Guanine ribonucleotide biosynthesis, IMP => GDP,GTP (module M00050, complete in this genome)]
1. IMP <=> Xanthosine 5'-phosphate. IMP + NAD+ + H2O <=> Xanthosine 5'-phosphate + NADH + H+ (R01130, EC 1.1.1.205). Catalysed by IMP dehydrogenase: guaB_2 (SAMEA2665130_0584).
2. Xanthosine 5'-phosphate <=> GMP. ATP + Xanthosine 5'-phosphate + Ammonia <=> AMP + Diphosphate + GMP (R01230, EC 6.3.5.2). Catalysed by GMP synthase (glutamine-hydrolysing): guaA (SAMEA2665130_0585). Alternatively: ATP + Xanthosine 5'-phosphate + L-Glutamine + H2O <=> AMP + Diphosphate + GMP + L-Glutamate (R01231, EC 6.3.5.2). Catalysed by GMP synthase (glutamine-hydrolysing): guaA.
3. GMP <=> GDP. ATP + GMP <=> ADP + GDP (R00332, EC 2.7.4.8). Catalysed by guanylate kinase: gmk (SAMEA2665130_2919).
4. GDP <=> GTP. ATP + GDP <=> ADP + GTP (R00330, EC 2.7.4.6). Catalysed by nucleoside-diphosphate kinase: ndk.

[Pyrimidine ribonucleotide biosynthesis, UMP => UDP/UTP,CDP/CTP (module M00052, complete in this genome)]
1. UMP <=> UDP. ATP + UMP <=> ADP + UDP (R00158, EC 2.7.4.22). Catalysed by uridylate kinase: pyrH (SAMEA2665130_2488).
2. UDP <=> UTP. ATP + UDP <=> ADP + UTP (R00156, EC 2.7.4.6). Catalysed by nucleoside-diphosphate kinase: ndk.
3. UTP <=> CTP. ATP + UTP + Ammonia <=> ADP + Orthophosphate + CTP (R00571, EC 6.3.4.2). Catalysed by CTP synthase: pyrG (SAMEA2665130_2350). Alternatively: ATP + UTP + L-Glutamine + H2O <=> ADP + Orthophosphate + CTP + L-Glutamate (R00573, EC 6.3.4.2). Catalysed by CTP synthase: pyrG.
4. CTP <=> CDP. ATP + CDP <=> ADP + CTP (R00570, EC 2.7.4.6). Catalysed by nucleoside-diphosphate kinase: ndk.

[ADP-LDmanHep biosynthesis, sedoheptulose-7P => ADP-LDmanHep (module M00064, complete in this genome)]
1. Sedoheptulose 7-phosphate <=> D-glycero-beta-D-manno-Heptose 7-phosphate (R05645, EC 5.3.1.28). Catalysed by D-sedoheptulose 7-phosphate isomerase: gmhA (SAMEA2665130_0547).
2. D-glycero-beta-D-manno-Heptose 7-phosphate <=> D-glycero-beta-D-manno-Heptose 1,7-bisphosphate. ATP + D-glycero-beta-D-manno-Heptose 7-phosphate <=> ADP + D-glycero-beta-D-manno-Heptose 1,7-bisphosphate (R05646, EC 2.7.1.167). Catalysed by D-beta-D-heptose 7-phosphate kinase / D-beta-D-heptose 1-phosphate adenosyltransferase: hldE (SAMEA2665130_0471).
3. D-glycero-beta-D-manno-Heptose 1,7-bisphosphate <=> D-glycero-beta-D-manno-Heptose 1-phosphate. D-glycero-beta-D-manno-Heptose 1,7-bisphosphate + H2O <=> D-glycero-beta-D-manno-Heptose 1-phosphate + Orthophosphate (R05647, EC 3.1.3.82). Catalysed by D-glycero-D-manno-heptose 1,7-bisphosphate phosphatase: gmhB (SAMEA2665130_2458).
4. D-glycero-beta-D-manno-Heptose 1-phosphate <=> ADP-D-glycero-beta-D-manno-heptose. ATP + D-glycero-beta-D-manno-Heptose 1-phosphate <=> Diphosphate + ADP-D-glycero-beta-D-manno-heptose (R05644, EC 2.7.7.70). Catalysed by D-beta-D-heptose 7-phosphate kinase / D-beta-D-heptose 1-phosphate adenosyltransferase: hldE.
5. ADP-D-glycero-beta-D-manno-heptose <=> ADP-L-glycero-beta-D-manno-heptose (R05176, EC 5.1.3.20). Catalysed by ADP-L-glycero-D-manno-heptose 6-epimerase: hldD (SAMEA2665130_2882).

[NAD biosynthesis, aspartate => quinolinate => NAD (module M00115, complete in this genome)]
1. L-Aspartate <=> Iminoaspartate. L-Aspartate + Oxygen <=> Iminoaspartate + Hydrogen peroxide (R00481, EC 1.4.3.16). Catalysed by L-aspartate oxidase: nadB (SAMEA2665130_2366).
2. Iminoaspartate <=> Quinolinate. Quinolinate + 2 H2O + Orthophosphate <=> Iminoaspartate + Glycerone phosphate (R04292, EC 2.5.1.72). Catalysed by quinolinate synthase: nadA (SAMEA2665130_1345).
3. Quinolinate <=> Nicotinate D-ribonucleotide. Nicotinate D-ribonucleotide + Diphosphate + CO2 <=> Quinolinate + 5-Phospho-alpha-D-ribose 1-diphosphate (R03348, EC 2.4.2.19). Catalysed by nicotinate-nucleotide pyrophosphorylase (carboxylating): nadC (SAMEA2665130_0408).
